Plant polysaccharide degradation in Escherichia coli DEC11B
Subsystem of AGORA2 Escherichia coli DEC11B, a genome-scale metabolic model of Escherichia coli DEC11B, version 2.01. It holds 6 reactions and 6 genes.

1. UDP-apiose:apigenin 7-O-beta-D-glucoside 2-O-beta-D-apiofuranosyltransferase (ABGAFT)
   Apigenin 7-O-beta-D-glucoside + UDP-apiose ⇌ Apigenin 7-O-[beta-D-apiosyl-(1->2)-beta-D-glucoside] + H+ + UDP  (cytosol)
   Genes: BD59_RS22740

2. ATP:L-arabinose 1-phosphotransferase (ARABPT)
   L-arabinose + ATP ⇌ ADP + beta-L-Arabinose 1-phosphate  (cytosol)
   Genes: BD59_RS03405 or WP_000144076.1

3. a-galactosidase (melibiose) (GALS3), EC 3.2.1.22
   H2O + Melibiose → D-Galactose + D-glucose  (cytosol)
   Genes: BD59_RS02015
   MetaNetX MNXR93706

4. a-galactosidase (stachyose) (STYSGH), EC 3.2.1.22
   H2O + Stachyose ⇌ D-Galactose + Raffinose  (cytosol)
   Genes: BD59_RS02015
   MetaNetX MNXR35877

5. Raffinose galactohydrolase (RAFGH), EC 3.2.1.22
   H2O + Raffinose → D-Galactose + Sucrose  (cytosol)
   Genes: BD59_RS02015
   MetaNetX MNXR32322

6. sucrose hydrolyzing enzyme (SUCR), EC 3.2.1.26
   H2O + Sucrose → D-Fructose + D-glucose  (cytosol)
   Genes: WP_000648992.1 or BD59_RS21230
   MetaNetX MNXR93687

Genes: BD59_RS22740, BD59_RS03405, WP_000144076.1, BD59_RS02015, WP_000648992.1, BD59_RS21230